GCF_016697325.1 (pascalaldo/bigg_models_data): Citric Acid Cycle
Organism: an organism or community that the file does not name
7 reactions and 6 genes.
The model file names no subsystems; reactions are grouped by the subsystem or pathway that their identifiers have in BiGG, VMH, KEGG or MetaCyc, so a group may be only a fragment of its pathway.

reaction | equation | compartment | EC | gene rule | PMID
FUM: Fumarase | Fumarate + H2O ⇌ L-Malate | cytosol | 4.2.1.2 | CLOINNGCF_016697325_04575 | -
MDH: Malate dehydrogenase | L-Malate + Nicotinamide adenine dinucleotide ⇌ H+ + Nicotinamide adenine dinucleotide - reduced + Oxaloacetate | cytosol | 1.1.1.299, 1.1.1.37 | CLOINNGCF_016697325_12925 | -
CS: Citrate synthase | Acetyl-CoA + H2O + Oxaloacetate → Citrate + Coenzyme A + H+ | cytosol | 2.3.3.1, 2.3.3.16, 2.3.3.3 | CLOINNGCF_016697325_11935 or CLOINNGCF_016697325_18115 | -
ACONT: Aconitate hydratase | Citrate ⇌ Isocitrate | cytosol | 4.2.1.3 | CLOINNGCF_016697325_18110 | -
ACONTb: Aconitase (half-reaction B, Isocitrate hydro-lyase) | Cis-Aconitate + H2O ⇌ Isocitrate | cytosol | 4.2.1.3 | CLOINNGCF_016697325_18110 | -
ICDHyr: Isocitrate dehydrogenase (NADP) | Isocitrate + Nicotinamide adenine dinucleotide phosphate ⇌ 2-Oxoglutarate + CO2 + Nicotinamide adenine dinucleotide phosphate - reduced | cytosol | 1.1.1.42 | CLOINNGCF_016697325_18120 | -
ACONTa: Aconitase (half-reaction A, Citrate hydro-lyase) | Citrate ⇌ Cis-Aconitate + H2O | cytosol | 4.2.1.3 | CLOINNGCF_016697325_18110 | -

Genes: CLOINNGCF_016697325_18110, CLOINNGCF_016697325_11935, CLOINNGCF_016697325_18115, CLOINNGCF_016697325_04575, CLOINNGCF_016697325_18120, CLOINNGCF_016697325_12925